Porphyrin metabolism - Microcystis sp. BLCC-F210
KEGG pathway mibl00860
Organism: Microcystis sp. BLCC-F210 (Prokaryotes > Bacteria > Cyanobacteriota > Microcystis)
Derived from the reference map by orthology, which does not show that the pathway is active here.
Only part of this genome's gene assignments is listed here.
Class: Metabolism > Metabolism of cofactors and vitamins

## Heme biosynthesis, plants and bacteria, glutamate => heme (module M00121, complete in this genome)
(1) L-Glutamate => L-Glutamyl-tRNA(Glu). tRNA(Glu) + L-Glutamate + ATP <=> L-Glutamyl-tRNA(Glu) + Diphosphate + AMP (R05578, EC 6.1.1.17). Catalysed by glutamyl-tRNA synthetase: gltX (ACE3JL_04970).
(2) L-Glutamyl-tRNA(Glu) => (S)-4-Amino-5-oxopentanoate. Reaction R04109.
(3) (S)-4-Amino-5-oxopentanoate => 5-Aminolevulinate. Reaction R02272.
(4) 5-Aminolevulinate => Porphobilinogen. 2 5-Aminolevulinate <=> Porphobilinogen + 2 H2O (R00036, EC 4.2.1.24). Catalysed by porphobilinogen synthase: hemB (ACE3JL_06990), hemB (ACE3JL_16395).
(5) Porphobilinogen => Hydroxymethylbilane. 4 Porphobilinogen + H2O <=> Hydroxymethylbilane + 4 Ammonia (R00084, EC 2.5.1.61). Catalysed by hydroxymethylbilane synthase: hemC (ACE3JL_06165).
(6) Hydroxymethylbilane => Uroporphyrinogen III. Hydroxymethylbilane <=> Uroporphyrinogen III + H2O (R03165, EC 4.2.1.75). Catalysed by uroporphyrinogen III methyltransferase / synthase: cobA (ACE3JL_18205).
(7) Uroporphyrinogen III => Coproporphyrinogen III. Uroporphyrinogen III <=> Coproporphyrinogen III + 4 CO2 (R03197, EC 4.1.1.37). Catalysed by uroporphyrinogen decarboxylase: hemE (ACE3JL_03710).
(8) Coproporphyrinogen III => Protoporphyrinogen IX. Coproporphyrinogen III + Oxygen <=> Protoporphyrinogen IX + 2 CO2 + 2 H2O (R03220, EC 1.3.3.3). Catalysed by coproporphyrinogen III oxidase: hemF (ACE3JL_17725).
(9) Protoporphyrinogen IX => Protoporphyrin. Protoporphyrinogen IX + 3 Acceptor <=> Protoporphyrin + 3 Reduced acceptor (R12605, EC 1.3.99.-). Catalysed by protoporphyrinogen IX oxidase: hemJ (ACE3JL_18805).
(10) Protoporphyrin => Heme. Reaction R00310.

## Cobalamin biosynthesis, cobyrinate a,c-diamide => cobalamin (module M00122, partly present)
(1) Cob(II)yrinate a,c diamide => Adenosyl cobyrinate a,c diamide. 2 ATP + 2 Cob(II)yrinate a,c diamide + [Reduced NADPH---hemoprotein reductase] <=> 2 Triphosphate + 2 Adenosyl cobyrinate a,c diamide + [Oxidized NADPH---hemoprotein reductase] (R12184, EC 2.5.1.17). Catalysed by cob(I)alamin adenosyltransferase: cobO (ACE3JL_21720).
(2) Adenosyl cobyrinate a,c diamide => Adenosyl cobyrinate hexaamide. Adenosyl cobyrinate a,c diamide + 4 L-Glutamine + 4 ATP + 4 H2O <=> Adenosyl cobyrinate hexaamide + 4 L-Glutamate + 4 Orthophosphate + 4 ADP (R05225, EC 6.3.5.10). Catalysed by adenosylcobyric acid synthase: cobQ (ACE3JL_19365).
(3) Adenosyl cobyrinate hexaamide => Adenosyl cobinamide. ATP + Adenosyl cobyrinate hexaamide + (R)-1-Aminopropan-2-ol <=> ADP + Orthophosphate + Adenosyl cobinamide (R07302, EC 6.3.1.10). Catalysed by adenosylcobinamide-phosphate synthase: cbiB (ACE3JL_02770).
(4) Adenosyl cobinamide => Adenosyl cobinamide phosphate. Adenosyl cobinamide + ATP <=> Adenosyl cobinamide phosphate + ADP (R05221, EC 2.7.1.156). Catalysed by adenosylcobinamide kinase / adenosylcobinamide-phosphate guanylyltransferase: cobU (ACE3JL_20505). Alternatively: Adenosyl cobinamide + GTP <=> Adenosyl cobinamide phosphate + GDP (R06558, EC 2.7.1.156). Catalysed by adenosylcobinamide kinase / adenosylcobinamide-phosphate guanylyltransferase: cobU.
  Alternative to steps 3-4: Adenosyl cobyrinate hexaamide => Adenosyl cobinamide phosphate. Adenosyl cobyrinate hexaamide + D-1-Aminopropan-2-ol O-phosphate + ATP <=> Adenosyl cobinamide phosphate + ADP + Orthophosphate (R06529, EC 6.3.1.10). Catalysed by adenosylcobinamide-phosphate synthase: cbiB.
(5) Adenosyl cobinamide phosphate => Adenosine-GDP-cobinamide. Adenosyl cobinamide phosphate + GTP <=> Adenosine-GDP-cobinamide + Diphosphate (R05222, EC 2.7.7.62). Catalysed by adenosylcobinamide kinase / adenosylcobinamide-phosphate guanylyltransferase: cobU.
(6) New starting compound: Dimethylbenzimidazole => N1-(5-Phospho-alpha-D-ribosyl)-5,6-dimethylbenzimidazole. Reaction R04148.
(7) N1-(5-Phospho-alpha-D-ribosyl)-5,6-dimethylbenzimidazole => alpha-Ribazole. Reaction R04594.
(8) Adenosine-GDP-cobinamide + alpha-Ribazole => Cobamide coenzyme. Cobamide coenzyme + GMP <=> Adenosine-GDP-cobinamide + alpha-Ribazole (R05223, EC 2.7.8.26). Catalysed by adenosylcobinamide-GDP ribazoletransferase: cobS (ACE3JL_07045).

## Further reactions
  Uroporphyrinogen III => Precorrin 2. 2 S-Adenosyl-L-methionine + Uroporphyrinogen III <=> 2 S-Adenosyl-L-homocysteine + Precorrin 2 (R03194, EC 2.1.1.107). Catalysed by uroporphyrin-III C-methyltransferase: cobA (ACE3JL_12930); uroporphyrinogen III methyltransferase / synthase: cobA.
  Cobalt-sirohydrochlorin => Cobalt-factor III. Cobalt-sirohydrochlorin + S-Adenosyl-L-methionine <=> Cobalt-factor III + S-Adenosyl-L-homocysteine (R05808, EC 2.1.1.151). Catalysed by precorrin-2/cobalt-factor-2 C20-methyltransferase: cobI (ACE3JL_16545).
  Cobalt-factor III => Cobalt-precorrin 4. S-Adenosyl-L-methionine + Cobalt-factor III + Reduced acceptor <=> S-Adenosyl-L-homocysteine + Cobalt-precorrin 4 + Acceptor (R11580, EC 2.1.1.272). Catalysed by cobalt-precorrin 5A hydrolase / cobalt-factor III methyltransferase / precorrin-3B C17-methyltransferase: cobJ (ACE3JL_21405).
  Cobalt-precorrin 4 => Cobalt-precorrin 5A. Cobalt-precorrin 4 + S-Adenosyl-L-methionine <=> Cobalt-precorrin 5A + S-Adenosyl-L-homocysteine (R05810, EC 2.1.1.271). Catalysed by precorrin-4/cobalt-precorrin-4 C11-methyltransferase: cobM (ACE3JL_09545).
  Cobalt-precorrin 5A => Cobalt-precorrin 5B. Cobalt-precorrin 5A + H2O <=> Cobalt-precorrin 5B + Acetaldehyde (R07772, EC 3.7.1.12). Catalysed by cobalt-precorrin 5A hydrolase / cobalt-factor III methyltransferase / precorrin-3B C17-methyltransferase: cobJ.
  Cobalt-precorrin 5B => Cobalt-precorrin 6. Cobalt-precorrin 5B + S-Adenosyl-L-methionine <=> Cobalt-precorrin 6 + S-Adenosyl-L-homocysteine (R07773, EC 2.1.1.195). Catalysed by cobalt-precorrin-5B (C1)-methyltransferase: cbiD (ACE3JL_14385).
  Cobalt-dihydro-precorrin 6 => Cobalt-precorrin 7. Cobalt-dihydro-precorrin 6 + S-Adenosyl-L-methionine <=> Cobalt-precorrin 7 + S-Adenosyl-L-homocysteine + CO2 (R07774, EC 2.1.1.196). Catalysed by precorrin-6B C5,15-methyltransferase / cobalt-precorrin-6B C5,C15-methyltransferase: cbiE (ACE3JL_16590).
  Cobalt-precorrin 7 => Cobalt-precorrin 8. Cobalt-precorrin 7 + S-Adenosyl-L-methionine <=> Cobalt-precorrin 8 + S-Adenosyl-L-homocysteine (R07775, EC 2.1.1.289). Catalysed by precorrin-6B C5,15-methyltransferase / cobalt-precorrin-6B C5,C15-methyltransferase: cbiE.
  Precorrin 2 => Precorrin 3A. S-Adenosyl-L-methionine + Precorrin 2 <=> S-Adenosyl-L-homocysteine + Precorrin 3A + H+ (R03948, EC 2.1.1.130). Catalysed by precorrin-2/cobalt-factor-2 C20-methyltransferase: cobI.
  Precorrin 3B => Precorrin 4. S-Adenosyl-L-methionine + Precorrin 3B <=> S-Adenosyl-L-homocysteine + Precorrin 4 (R05180, EC 2.1.1.131). Catalysed by cobalt-precorrin 5A hydrolase / cobalt-factor III methyltransferase / precorrin-3B C17-methyltransferase: cobJ.
  Precorrin 4 => Precorrin 5. S-Adenosyl-L-methionine + Precorrin 4 <=> S-Adenosyl-L-homocysteine + Precorrin 5 (R05181, EC 2.1.1.133). Catalysed by precorrin-4/cobalt-precorrin-4 C11-methyltransferase: cobM.
  Precorrin 6Y => Precorrin 8X. 2 S-Adenosyl-L-methionine + Precorrin 6Y <=> 2 S-Adenosyl-L-homocysteine + Precorrin 8X + CO2 (R05149, EC 2.1.1.132). Catalysed by precorrin-6B C5,15-methyltransferase / cobalt-precorrin-6B C5,C15-methyltransferase: cbiE.
  Cob(I)yrinate a,c diamide => Adenosyl cobyrinate a,c diamide. Cob(I)yrinate a,c diamide + ATP <=> Adenosyl cobyrinate a,c diamide + Triphosphate (R05220, EC 2.5.1.17). Catalysed by cob(I)alamin adenosyltransferase: cobO.
  Uroporphyrinogen I => Coproporphyrinogen I. Uroporphyrinogen I <=> Coproporphyrinogen I + 4 CO2 (R04972, EC 4.1.1.37). Catalysed by uroporphyrinogen decarboxylase: hemE.
  Protoporphyrin => Magnesium protoporphyrin. ATP + Protoporphyrin + Magnesium cation + H2O <=> ADP + Orthophosphate + Magnesium protoporphyrin + 2 H+ (R03877, EC 6.6.1.1). Catalysed by magnesium chelatase subunit H: bchH (ACE3JL_02955); magnesium chelatase subunit D: bchD (ACE3JL_10515); magnesium chelatase subunit I: bchI (ACE3JL_11425).
  Magnesium protoporphyrin => Magnesium protoporphyrin monomethyl ester. S-Adenosyl-L-methionine + Magnesium protoporphyrin <=> S-Adenosyl-L-homocysteine + Magnesium protoporphyrin monomethyl ester (R04237, EC 2.1.1.11). Catalysed by magnesium-protoporphyrin O-methyltransferase: bchM (ACE3JL_08875).
  Magnesium protoporphyrin monomethyl ester => 13(1)-Hydroxy-magnesium-protoporphyrin IX 13-monomethyl ester. Magnesium protoporphyrin monomethyl ester + NADPH + H+ + Oxygen <=> 13(1)-Hydroxy-magnesium-protoporphyrin IX 13-monomethyl ester + NADP+ + H2O (R06265, EC 1.14.13.81). Catalysed by magnesium-protoporphyrin IX monomethyl ester (oxidative) cyclase: acsF (ACE3JL_02450), acsF (ACE3JL_09580).
  13(1)-Hydroxy-magnesium-protoporphyrin IX 13-monomethyl ester => 13(1)-Oxo-magnesium-protoporphyrin IX 13-monomethyl ester. 13(1)-Hydroxy-magnesium-protoporphyrin IX 13-monomethyl ester + NADPH + H+ + Oxygen <=> 13(1)-Oxo-magnesium-protoporphyrin IX 13-monomethyl ester + NADP+ + 2 H2O (R06266, EC 1.14.13.81). Catalysed by magnesium-protoporphyrin IX monomethyl ester (oxidative) cyclase: acsF.
  13(1)-Oxo-magnesium-protoporphyrin IX 13-monomethyl ester => Divinylprotochlorophyllide. 13(1)-Oxo-magnesium-protoporphyrin IX 13-monomethyl ester + NADPH + H+ + Oxygen <=> Divinylprotochlorophyllide + NADP+ + 2 H2O (R06267, EC 1.14.13.81). Catalysed by magnesium-protoporphyrin IX monomethyl ester (oxidative) cyclase: acsF.
  Chlorophyllide => Chlorophyll a. Chlorophyllide + Phytyl diphosphate <=> Chlorophyll a + Diphosphate (R06284, EC 2.5.1.62). Catalysed by chlorophyll/bacteriochlorophyll a synthase: chlG (ACE3JL_01405).
  Bacteriochlorophyllide b => Geranylgeranyl bacteriochlorophyllide b. Bacteriochlorophyllide b + Geranylgeranyl diphosphate <=> Geranylgeranyl bacteriochlorophyllide b + Diphosphate (R11517, EC 2.5.1.133). Catalysed by chlorophyll/bacteriochlorophyll a synthase: chlG.
  Geranylgeranyl bacteriochlorophyllide b => Bacteriochlorophyll b. Geranylgeranyl bacteriochlorophyllide b + 3 NADPH + 3 H+ <=> Bacteriochlorophyll b + 3 NADP+ (R11518, EC 1.3.1.111). Catalysed by geranylgeranyl diphosphate/geranylgeranyl-bacteriochlorophyllide a reductase: chlP (ACE3JL_07130).
  Bacteriochlorophyllide a => Geranylgeranyl bacteriochlorophyllide a. Geranylgeranyl diphosphate + Bacteriochlorophyllide a <=> Geranylgeranyl bacteriochlorophyllide a + Diphosphate (R11514, EC 2.5.1.133). Catalysed by chlorophyll/bacteriochlorophyll a synthase: chlG.
  Geranylgeranyl bacteriochlorophyllide a => Bacteriochlorophyll a. Bacteriochlorophyll a + 3 NADP+ <=> Geranylgeranyl bacteriochlorophyllide a + 3 NADPH + 3 H+ (R11226, EC 1.3.1.111). Catalysed by geranylgeranyl diphosphate/geranylgeranyl-bacteriochlorophyllide a reductase: chlP.
  Chlorophyllide b => Chlorophyll b. Chlorophyllide b + Phytyl diphosphate <=> Chlorophyll b + Diphosphate (R09067, EC 2.5.1.62). Catalysed by chlorophyll/bacteriochlorophyll a synthase: chlG.
  Protochlorophyllide => Chlorophyllide. Chlorophyllide + Oxidized ferredoxin + 2 ADP + 2 Orthophosphate <=> Protochlorophyllide + Reduced ferredoxin + 2 ATP + 2 H2O (R06282, EC 1.3.7.7). Catalysed by light-independent protochlorophyllide reductase subunit L: bchL (ACE3JL_10290); light-independent protochlorophyllide reductase subunit B: bchB (ACE3JL_16420).
  Cob(I)alamin => Cobamide coenzyme. ATP + Cob(I)alamin <=> Triphosphate + Cobamide coenzyme (R01492, EC 2.5.1.17). Catalysed by cob(I)alamin adenosyltransferase: cobO.
  Cobinamide => Adenosyl cobinamide. ATP + Cobinamide <=> Triphosphate + Adenosyl cobinamide (R07268, EC 2.5.1.17). Catalysed by cob(I)alamin adenosyltransferase: cobO.

## Modules complete in this genome
  Heme biosynthesis, plants and bacteria, glutamate => heme (M00121)
